Organism: Rattus norvegicus
Category: Metabolic

Description
A triglyceride (TG, triacylglycerol, TAG, or triacylglyceride) is an ester derived from glycerol and three fatty acids. Triglycerides are the main constituents of body fat in humans and other animals, as well as vegetable fat. They are also present in the blood to enable the bidirectional transference of adipose fat and blood glucose from the liver, and are a major component of human skin oils (Wikipedia). De novo biosynthesis of triglycerides is also known as the phosphatidic acid pathway, and it is mainly associated with the liver and adipose tissue. All membrane-localized enzymes are coloured dark green in the image. First, dihydroxyacetone phosphate (or glycerone phosphate) from glycolysis is used by the cytosolic enzyme glycerol-3-phosphate dehydrogenase [NAD(+)] to synthesize sn-glycerol 3-phosphate. Second, the mitochondrial outer membrane enzyme glycerol-3-phosphate acyltransferase esterifies an acyl-group to the sn-1 position of sn-glycerol 3-phosphate to form 1-acyl-sn-glycerol 3-phosphate (lysophosphatidic acid or LPA). The next three steps are localized to the endoplasmic reticulum membrane. The enzyme 1-acyl-sn-glycerol-3-phosphate acyltransferase converts LPA into phosphatidic acid (1,2-diacyl-sn-glycerol 3-phosphate) by esterifying an acyl-group to the sn-2 position of the glycerol backbone. Next, magnesium-dependent phosphatidate phosphatase catalyzes the conversion of phosphatidic acid into diacylglycerol. Last, the enzyme diacylglycerol O-acyltransferase synthesizes triacylglycerol from diacylglycerol and a fatty acyl-CoA.

Reactions
1. NADH + Dihydroxyacetone phosphate + Hydrogen Ion => NAD + Glycerol 3-phosphate; enzyme: Glycerol-3-phosphate dehydrogenase [NAD(+)], cytoplasmic (Gpd1l)
2. Pentadecanoyl-CoA + Glycerol 3-phosphate => Coenzyme A + LPA(15:0/0:0); enzyme: Glycerol-3-phosphate acyltransferase 2, mitochondrial (Gpat2)
3. Transport: LPA(15:0/0:0) [Mitochondrial Outer Membrane] => LPA(15:0/0:0) [Endoplasmic Reticulum Membrane]
4. LPA(15:0/0:0) + Eicosadienoyl-CoA => Coenzyme A + PA(15:0/20:2(11Z,14Z)); enzyme: 1-acylglycerol-3-phosphate O-acyltransferase 1
5. Water + PA(15:0/20:2(11Z,14Z)) => DG(15:0/20:2(11Z,14Z)/0:0) + Phosphate; enzyme: Lipin 2
6. Osbondoyl-CoA + DG(15:0/20:2(11Z,14Z)/0:0) => Coenzyme A + TG(15:0/20:2(11Z,14Z)/22:5(4Z,7Z,10Z,13Z,16Z)); enzyme: Diacylglycerol O-acyltransferase (Dgat1)

Linked pathways
Glycolysis via Dihydroxyacetone phosphate

Proteins
Glycerol-3-phosphate dehydrogenase [NAD(+)] (Gpd1l, D3ZAP9); Glycerol-3-phosphate acyltransferase 2, mitochondrial (Gpat2, D3ZI76); 1-acylglycerol-3-phosphate O-acyltransferase 1; Lipin 2; Diacylglycerol O-acyltransferase 1 (Dgat1, Q9ERM3)

Metabolites
Coenzyme A; DG(15:0/20:2(11Z,14Z)/0:0); Dihydroxyacetone phosphate; Eicosadienoyl-CoA; Glycerol 3-phosphate; Hydrogen Ion; LPA(15:0/0:0); NAD; NADH; Osbondoyl-CoA; PA(15:0/20:2(11Z,14Z)); Pentadecanoyl-CoA; Phosphate; TG(15:0/20:2(11Z,14Z)/22:5(4Z,7Z,10Z,13Z,16Z)); Water

Pathway: De Novo Triacylglycerol Biosynthesis TG(15:0/20:2(11Z,14Z)/22:5(4Z,7Z,10Z,13Z,16Z)) (SMP0089024, PW090043)